A KEGG organism pathway
Organism: Kwoniella mangroviensis (Eukaryotes > Fungi > Basidiomycetes > Tremellomycetes) (part 7 of 8)
Genes are placed on KEGG's reference pathway by orthology. The organism may not use every step.

## Further reactions
(Indol-3-yl)acetamide <=> Indole-3-acetate. (Indol-3-yl)acetamide + H2O <=> Indole-3-acetate + Ammonia (R03096, EC 3.5.1.4). Catalysed by amidase: I203_102774, I203_103666, I203_106503, I203_100448, I203_100006.
3-Indoleacetonitrile <=> Indole-3-acetate. 3-Indoleacetonitrile + 2 H2O <=> Indole-3-acetate + Ammonia (R03093, EC 3.5.5.1). Catalysed by nitrilase: I203_100861, I203_106797, I203_106842, I203_105069.
L-Formylkynurenine <=> Formylanthranilate. L-Formylkynurenine + H2O <=> Formylanthranilate + L-Alanine (R03936, EC 3.7.1.3). Catalysed by kynureninase: I203_106329.
Anthranilate <=> L-Kynurenine. L-Kynurenine + H2O <=> Anthranilate + L-Alanine (R00987, EC 3.7.1.3). Catalysed by kynureninase: I203_106329.
L-Kynurenine <=> 4-(2-Aminophenyl)-2,4-dioxobutanoate. L-Kynurenine + 2-Oxoglutarate <=> 4-(2-Aminophenyl)-2,4-dioxobutanoate + L-Glutamate (R01956, EC 2.6.1.7). Catalysed by kynurenine aminotransferase: I203_104382 (30160484).
3-Hydroxyanthranilate <=> Cinnavalininate. 2 3-Hydroxyanthranilate + 4 Oxygen <=> Cinnavalininate + 2 Superoxide + 2 Hydrogen peroxide + 2 H+ (R02670, EC 1.11.1.6). Catalysed by catalase: I203_101115, I203_102700, I203_107961, I203_108528.
Nicotinate D-ribonucleotide <=> Nicotinate. Nicotinate D-ribonucleotide + Diphosphate + ADP + Orthophosphate <=> Nicotinate + 5-Phospho-alpha-D-ribose 1-diphosphate + ATP + H2O + H+ (R01724, EC 6.3.4.21). Catalysed by nicotinate phosphoribosyltransferase: I203_102322 (30166252).
Nicotinate <=> Nicotinamide. Nicotinamide + H2O <=> Nicotinate + Ammonia (R01268, EC 3.5.1.19). Catalysed by nicotinamidase: I203_100765 (30166516).
Nicotinate D-ribonucleotide <=> Deamino-NAD+. Deamino-NAD+ + H2O <=> AMP + Nicotinate D-ribonucleotide (R03004, EC 3.6.1.22). Catalysed by NAD+ diphosphatase: I203_104815 (30160056).
Nicotinate D-ribonucleotide <=> Nicotinate D-ribonucleoside. Nicotinate D-ribonucleotide + H2O <=> Nicotinate D-ribonucleoside + Orthophosphate (R03346, EC 3.1.3.5). Catalysed by 5'-nucleotidase: I203_105336.
Nicotinate D-ribonucleotide <=> Nicotinate D-ribonucleoside. Nicotinate D-ribonucleotide + ADP <=> Nicotinate D-ribonucleoside + ATP (R03347, EC 2.7.1.173). Catalysed by nicotinamide/nicotinate riboside kinase: I203_103281 (30165802).
NAD+ <=> NADP+. ATP + NAD+ <=> ADP + NADP+ (R00104, EC 2.7.1.23). Catalysed by NAD+ kinase: I203_103400 (30165920).
NAD+ <=> Nicotinamide. NAD+ + Histone N6-acetyl-L-lysine + H2O <=> Nicotinamide + Histone-L-lysine + O-Acetyl-ADP-ribose + H+ (R10633, EC 2.3.1.286). Catalysed by NAD-dependent protein deacetylase SIR2: I203_107043 (30161603), I203_104039 (30166156), I203_103183 (30167256); NAD-dependent protein deacetylase/lipoamidase sirtuin 4: I203_103173 (30167265).
NAD+ <=> Nicotinamide. NAD+ + Protein N6-acetyl-L-lysine + H2O <=> Nicotinamide + Protein lysine + O-Acetyl-ADP-ribose + H+ (R10634, EC 2.3.1.286). Catalysed by NAD-dependent protein deacetylase SIR2: I203_107043, I203_104039, I203_103183; NAD-dependent protein deacetylase/lipoamidase sirtuin 4: I203_103173.
dGDP <=> dGTP. dGTP + Pyruvate <=> dGDP + Phosphoenolpyruvate (R01858, EC 2.7.1.40). Catalysed by pyruvate kinase: I203_100294.
dGDP <=> dGMP. ATP + dGMP <=> ADP + dGDP (R02090, EC 2.7.4.8). Catalysed by guanylate kinase: I203_106229.
dCDP <=> dCMP. ATP + dCMP <=> ADP + dCDP (R01665, EC 2.7.4.14). Catalysed by UMP-CMP kinase: I203_100099.
Links Enzyme N6-(lipoyl)lysine + 4-Methyl-2-oxopentanoate and [Dihydrolipoyllysine-residue (2-methylpropanoyl)transferase] S-(3-methylbutanoyl)dihydrolipoyllysine. 4-Methyl-2-oxopentanoate + Enzyme N6-(lipoyl)lysine <=> [Dihydrolipoyllysine-residue (2-methylpropanoyl)transferase] S-(3-methylbutanoyl)dihydrolipoyllysine + CO2 (R01702, EC 1.2.4.4). Catalysed by 2-oxoisovalerate dehydrogenase E1 component subunit alpha: I203_102559; 2-oxoisovalerate dehydrogenase E1 component subunit beta: I203_103944.
Formate <=> CO2. Formate + NAD+ <=> H+ + CO2 + NADH (R00519, EC 1.17.1.9). Catalysed by formate dehydrogenase: I203_106437 (30167526).
4-Guanidinobutanamide <=> 4-Guanidinobutanoate. 4-Guanidinobutanamide + H2O <=> 4-Guanidinobutanoate + Ammonia (R03180, EC 3.5.1.4). Catalysed by amidase: I203_102774, I203_103666, I203_106503, I203_100448, I203_100006.
D-Arginine <=> 5-Guanidino-2-oxopentanoate. D-Arginine + H2O + Oxygen <=> 5-Guanidino-2-oxopentanoate + Ammonia + Hydrogen peroxide (R02923, EC 1.4.3.3). Catalysed by D-amino-acid oxidase: I203_104438, I203_103015, I203_105081.
Pyridoxal phosphate <=> Pyridoxamine phosphate. Pyridoxamine phosphate + H2O + Oxygen <=> Pyridoxal phosphate + Ammonia + Hydrogen peroxide (R00277, EC 1.4.3.5). Catalysed by pyridoxamine 5'-phosphate oxidase: I203_107122, I203_101061.
Pyridoxamine phosphate <=> Pyridoxamine. ATP + Pyridoxamine <=> ADP + Pyridoxamine phosphate (R02493, EC 2.7.1.35). Catalysed by pyridoxine kinase: I203_103957.
Pyridoxamine phosphate <=> Pyridoxamine. Pyridoxamine + Orthophosphate <=> Pyridoxamine phosphate + H2O (R02494, EC 3.1.3.74). Catalysed by pyridoxal phosphate phosphatase PHOSPHO2: I203_103364.
D-Gluconic acid <=> D-Glucono-1,5-lactone. D-Glucono-1,5-lactone + H2O <=> D-Gluconic acid (R01519, EC 3.1.1.17). Catalysed by gluconolactonase: I203_107095, I203_105988, I203_101807.
D-Gluconic acid <=> 6-Phospho-D-gluconate. ATP + D-Gluconic acid <=> ADP + 6-Phospho-D-gluconate (R01737, EC 2.7.1.12). Catalysed by gluconokinase: I203_107421 (30161987).
2-Dehydro-3-deoxy-D-gluconate <=> (4S)-4,6-Dihydroxy-2,5-dioxohexanoate. 2-Dehydro-3-deoxy-D-gluconate + NAD+ <=> (4S)-4,6-Dihydroxy-2,5-dioxohexanoate + NADH + H+ (R01542, EC 1.1.1.127). Catalysed by 2-dehydro-3-deoxy-D-gluconate 5-dehydrogenase: I203_104340 (30160526).
O-Phospho-L-serine <=> L-Cysteine. O-Phospho-L-serine + Hydrogen sulfide <=> L-Cysteine + Orthophosphate (R07274, EC 2.5.1.47). Catalysed by cysteine synthase: I203_101207, I203_102567.
Thiamine <=> 5-(2-Hydroxyethyl)-4-methylthiazole + 4-Amino-5-hydroxymethyl-2-methylpyrimidine. Thiamine + H2O <=> 4-Amino-5-hydroxymethyl-2-methylpyrimidine + 5-(2-Hydroxyethyl)-4-methylthiazole + H+ (R02133, EC 3.5.99.2). Catalysed by hydroxymethylpyrimidine/phosphomethylpyrimidine kinase / thiaminase: I203_105057.
4-Amino-5-aminomethyl-2-methylpyrimidine <=> 4-Amino-5-hydroxymethyl-2-methylpyrimidine. 4-Amino-5-aminomethyl-2-methylpyrimidine + H2O <=> 4-Amino-5-hydroxymethyl-2-methylpyrimidine + Ammonia (R09993, EC 3.5.99.2). Catalysed by hydroxymethylpyrimidine/phosphomethylpyrimidine kinase / thiaminase: I203_105057.
Androstenedione <=> 5alpha-Androstane-3,17-dione. 5alpha-Androstane-3,17-dione + NADP+ <=> Androstenedione + NADPH + H+ (R10242, EC 1.3.1.22). Catalysed by 3-oxo-5-alpha-steroid 4-dehydrogenase 1: I203_103985.
Estrone <=> Estradiol-17beta. Estradiol-17beta + NAD+ <=> Estrone + NADH + H+ (R02352, EC 1.1.1.62). Catalysed by 17beta-estradiol 17-dehydrogenase / very-long-chain 3-oxoacyl-CoA reductase: I203_103878 (30163841).
Estriol <=> 16alpha-Hydroxyestrone. Estriol + NAD+ <=> 16alpha-Hydroxyestrone + NADH + H+ (R04681, EC 1.1.1.62). Catalysed by 17beta-estradiol 17-dehydrogenase / very-long-chain 3-oxoacyl-CoA reductase: I203_103878.
Estriol <=> 16alpha-Hydroxyestrone. Estriol + NADP+ <=> 16alpha-Hydroxyestrone + NADPH + H+ (R04682, EC 1.1.1.62). Catalysed by 17beta-estradiol 17-dehydrogenase / very-long-chain 3-oxoacyl-CoA reductase: I203_103878.
Estrone <=> Estradiol-17beta. Estradiol-17beta + NADP+ <=> Estrone + NADPH + H+ (R02353, EC 1.1.1.62). Catalysed by 17beta-estradiol 17-dehydrogenase / very-long-chain 3-oxoacyl-CoA reductase: I203_103878.
Thymidine <=> dTMP. dTMP + H2O <=> Thymidine + Orthophosphate (R01569, EC 3.1.3.5, 3.1.3.89). Catalysed by 5'-nucleotidase: I203_105336; 5'-deoxynucleotidase: I203_107678.
8-Amino-7-oxononanoate <=> 7,8-Diaminononanoate. Spermidine + 8-Amino-7-oxononanoate <=> N-(3-Aminopropyl)-4-aminobutanal + 7,8-Diaminononanoate (R13517, EC 2.6.1.127). Catalysed by bifunctional dethiobiotin synthetase / spermidine---8-amino-7-oxononanoate transaminase: I203_107936.
7,8-Diaminononanoate <=> 8-Amino-7-(carboxyamino)nonanoate. 7,8-Diaminononanoate + CO2 <=> 8-Amino-7-(carboxyamino)nonanoate (R12933, EC 6.3.3.3). Catalysed by bifunctional dethiobiotin synthetase / spermidine---8-amino-7-oxononanoate transaminase: I203_107936.
Biotin <=> Biotinyl-5'-AMP. ATP + Biotin <=> Diphosphate + Biotinyl-5'-AMP (R01074, EC 6.3.4.10, 6.3.4.11, 6.3.4.15, 6.3.4.9). Catalysed by biotin---protein ligase: I203_101347 (30162798).
Biotinyl-5'-AMP <=> Holo-[carboxylase]. Biotinyl-5'-AMP + Apo-[carboxylase] <=> AMP + Holo-[carboxylase] (R05145, EC 6.3.4.10, 6.3.4.11, 6.3.4.15, 6.3.4.9). Catalysed by biotin---protein ligase: I203_101347.
Urea <=> HCO3-. Urea + 2 H2O <=> HCO3- + 2 Ammonia (R13420, EC 3.5.1.5). Catalysed by urease: I203_101112 (30162559).
HCO3- <=> CO2. HCO3- + H+ <=> CO2 + H2O (R10092, EC 4.2.1.1). Catalysed by carbonic anhydrase: I203_103831 (30163889), I203_103103 (30167337), I203_106356 (30167446).
Starch <=> alpha-D-Glucose. Starch + H2O <=> D-Glucose + Starch (R01790, EC 3.2.1.3). Catalysed by glucoamylase: I203_102558.
Starch <=> Dextrin. Starch <=> Dextrin + Maltose (R02112, EC 3.2.1.1). Catalysed by alpha-amylase: I203_104518 (30160350), I203_104291 (30160575), I203_105711 (30161336), I203_105786 (30161411), I203_103201 (30167239).
Maltodextrin <=> Maltose. Maltodextrin + H2O <=> Maltose (R11262, EC 3.2.1.1). Catalysed by alpha-amylase: I203_104518, I203_104291, I203_105711, I203_105786, I203_103201.
Maltose <=> D-Glucose. Maltose + H2O <=> 2 D-Glucose (R00028, EC 3.2.1.20). Catalysed by alpha-glucosidase: I203_101056, I203_101058, I203_106263, I203_101829.
Tetrahydrobiopterin <=> 7,8-Dihydrobiopterin. Tetrahydrobiopterin + NADP+ <=> 7,8-Dihydrobiopterin + NADPH + H+ (R11765, EC 1.5.1.3). Catalysed by dihydrofolate reductase: I203_107077.
Naringenin 7-O-beta-D-glucoside <=> Naringin. Naringin + H2O <=> Naringenin 7-O-beta-D-glucoside + beta-L-Rhamnose (R13064, EC 3.2.1.40). Catalysed by alpha-L-rhamnosidase: I203_106856, I203_105072.
Naringenin <=> Naringenin 7-O-beta-D-glucoside. Naringenin 7-O-beta-D-glucoside + H2O <=> Naringenin + beta-D-Glucose (R13081, EC 3.2.1.21). Catalysed by beta-glucosidase: I203_104805, I203_104626, I203_100997, I203_102635, I203_103695, I203_106597.
Tyramine <=> 4-Hydroxyphenylacetaldehyde. Tyramine + H2O + Oxygen <=> 4-Hydroxyphenylacetaldehyde + Ammonia + Hydrogen peroxide (R02382, EC 1.4.3.21). Catalysed by primary-amine oxidase: I203_104924, I203_104748, I203_108128, I203_100446, I203_105101.
Very-long-chain acyl-CoA <=> Very-long-chain trans-2,3-dehydroacyl-CoA. Very-long-chain acyl-CoA + NADP+ <=> Very-long-chain trans-2,3-dehydroacyl-CoA + NADPH + H+ (R10828, EC 1.3.1.93). Catalysed by very-long-chain enoyl-CoA reductase: I203_102519 (30166448).
1,3-Diaminopropane <=> 3-Aminopropanal. 1,3-Diaminopropane + Oxygen + H2O <=> 3-Aminopropanal + Ammonia + Hydrogen peroxide (R03139, EC 1.4.3.21). Catalysed by primary-amine oxidase: I203_104924, I203_104748, I203_108128, I203_100446, I203_105101.
(S)-4-Hydroxymandelonitrile <=> Dhurrin. Dhurrin + H2O <=> (S)-4-Hydroxymandelonitrile + beta-D-Glucose (R10035, EC 3.2.1.21). Catalysed by beta-glucosidase: I203_102655; beta-glucosidase: I203_104805, I203_104626, I203_100997, I203_102635, I203_103695, I203_106597.
Sphinganine <=> Sphinganine 1-phosphate. ATP + Sphinganine <=> ADP + Sphinganine 1-phosphate (R02976, EC 2.7.1.91). Catalysed by sphingosine kinase: I203_102189.
Sphinganine 1-phosphate <=> Ethanolamine phosphate. Sphinganine 1-phosphate <=> Ethanolamine phosphate + Hexadecanal (R02464, EC 4.1.2.27). Catalysed by sphinganine-1-phosphate aldolase: I203_106238.
Sphinganine <=> Dihydroceramide. Dihydroceramide + H2O <=> Fatty acid + Sphinganine (R06518, EC 3.5.1.23). Catalysed by dihydroceramidase: I203_102319 (30166249).
Dihydroceramide <=> Phytoceramide. Dihydroceramide + 2 Ferrocytochrome b5 + Oxygen + 2 H+ <=> Phytoceramide + 2 Ferricytochrome b5 + H2O (R06526, EC 1.14.18.5). Catalysed by sphinganine C4-monooxygenase: I203_108299 (30165004).
Sphinganine <=> Sphinganine 1-phosphate. Sphinganine 1-phosphate + H2O <=> Sphinganine + Orthophosphate (R06520, EC 3.1.3.4, 3.1.3.-). Catalysed by dihydrosphingosine 1-phosphate phosphatase: I203_105188 (30160822).
Sphinganine <=> Phytosphingosine. Sphinganine + 2 Ferrocytochrome b5 + Oxygen + 2 H+ <=> Phytosphingosine + 2 Ferricytochrome b5 + H2O (R06525, EC 1.14.18.5). Catalysed by sphinganine C4-monooxygenase: I203_108299.
Phytosphingosine <=> Phytoceramide. C26-CoA + Phytosphingosine <=> CoA + Phytoceramide (R06527, EC 2.3.1.297). Catalysed by very-long-chain ceramide synthase: I203_104657, I203_108003.
N-Acylsphingosine <=> Sphingomyelin. Sphingomyelin + H2O <=> N-Acylsphingosine + Choline phosphate (R02541, EC 3.1.4.12). Catalysed by sphingomyelin phosphodiesterase: I203_105092 (30168232); sphingomyelin phosphodiesterase 2: I203_101210 (30162659).
S-(Hydroxymethyl)glutathione <=> S-Formylglutathione. S-(Hydroxymethyl)glutathione + NAD+ <=> S-Formylglutathione + NADH + H+ (R06983, EC 1.1.1.284). Catalysed by S-(hydroxymethyl)glutathione dehydrogenase / alcohol dehydrogenase: I203_108601.
S-Formylglutathione <=> Formate. S-Formylglutathione + H2O <=> Formate + Glutathione (R00527, EC 3.1.2.12). Catalysed by S-formylglutathione hydrolase: I203_106710 (30167612).
Dopamine <=> 3,4-Dihydroxyphenylacetaldehyde. Dopamine + H2O + Oxygen <=> 3,4-Dihydroxyphenylacetaldehyde + Ammonia + Hydrogen peroxide (R04300, EC 1.4.3.21). Catalysed by primary-amine oxidase: I203_104924, I203_104748, I203_108128, I203_100446, I203_105101.
5-Oxoproline <=> L-Glutamate. ATP + 5-Oxoproline + 2 H2O <=> ADP + Orthophosphate + L-Glutamate (R00251, EC 3.5.2.9). Catalysed by 5-oxoprolinase (ATP-hydrolysing): I203_108526 (30165234), I203_103250 (30165772), I203_106676 (30167580).
Propanoate <=> Propanoyl-CoA. ATP + Propanoate + CoA <=> AMP + Diphosphate + Propanoyl-CoA (R00925, EC 6.2.1.1). Catalysed by acetyl-CoA synthetase: I203_100705.
Propanoate <=> Propanoyl phosphate. ATP + Propanoate <=> ADP + Propanoyl phosphate (R01353, EC 2.7.2.1). Catalysed by acetate kinase: I203_101989.
D-Tagatose 6-phosphate <=> D-Tagatose 1,6-bisphosphate. D-Tagatose 6-phosphate + ATP <=> D-Tagatose 1,6-bisphosphate + ADP (R03236, EC 2.7.1.11). Catalysed by 6-phosphofructokinase 1: I203_107196.
D-Tagatose 6-phosphate <=> D-Tagatose 1,6-bisphosphate. CTP + D-Tagatose 6-phosphate <=> CDP + D-Tagatose 1,6-bisphosphate (R03237, EC 2.7.1.11). Catalysed by 6-phosphofructokinase 1: I203_107196.
D-Tagatose 6-phosphate <=> D-Tagatose 1,6-bisphosphate. UTP + D-Tagatose 6-phosphate <=> UDP + D-Tagatose 1,6-bisphosphate (R03238, EC 2.7.1.11). Catalysed by 6-phosphofructokinase 1: I203_107196.
D-Tagatose 6-phosphate <=> D-Tagatose 1,6-bisphosphate. ITP + D-Tagatose 6-phosphate <=> IDP + D-Tagatose 1,6-bisphosphate (R03239, EC 2.7.1.11). Catalysed by 6-phosphofructokinase 1: I203_107196.
myo-Inositol 4-phosphate <=> myo-Inositol. myo-Inositol 4-phosphate + H2O <=> myo-Inositol + Orthophosphate (R01186, EC 3.1.3.25). Catalysed by myo-inositol-1(or 4)-monophosphatase: I203_102471, I203_100525.
D-myo-Inositol 1,4,5-trisphosphate <=> 1D-myo-Inositol 1,4,5,6-tetrakisphosphate. ATP + D-myo-Inositol 1,4,5-trisphosphate <=> ADP + 1D-myo-Inositol 1,4,5,6-tetrakisphosphate (R05800, EC 2.7.1.151). Catalysed by inositol-polyphosphate multikinase: I203_105287.
1D-myo-Inositol 1,4,5,6-tetrakisphosphate <=> 1D-myo-Inositol 1,3,4,5,6-pentakisphosphate. ATP + 1D-myo-Inositol 1,4,5,6-tetrakisphosphate <=> ADP + 1D-myo-Inositol 1,3,4,5,6-pentakisphosphate (R05801, EC 2.7.1.151). Catalysed by inositol-polyphosphate multikinase: I203_105287.
Glycerone <=> Glycerol. Glycerol + NADP+ <=> Glycerone + NADPH + H+ (R01039, EC 1.1.1.156). Catalysed by glycerol 2-dehydrogenase (NADP+): I203_102078 (30163086).
4-Aminobutyraldehyde <=> 4-Aminobutanoate. 4-Aminobutyraldehyde + NADP+ + H2O <=> 4-Aminobutanoate + NADPH + H+ (R01986, EC 1.2.1.3). Catalysed by aldehyde dehydrogenase (NAD+): I203_104745, I203_105351, I203_100418, I203_105095; aldehyde dehydrogenase family 7 member A1: I203_100779.
4-Aminobutyraldehyde <=> 4-Aminobutanoate. 4-Aminobutyraldehyde + NAD+ + H2O <=> 4-Aminobutanoate + NADH + H+ (R02549, EC 1.2.1.3). Catalysed by aldehyde dehydrogenase (NAD+): I203_104745, I203_105351, I203_100418, I203_105095; aldehyde dehydrogenase family 7 member A1: I203_100779.
N-Methylputrescine <=> 1-Methylpyrrolinium. N-Methylputrescine + Oxygen + H+ <=> 1-Methylpyrrolinium + Hydrogen peroxide + Ammonia (R04027, EC 1.4.3.21). Catalysed by primary-amine oxidase: I203_104924, I203_104748, I203_108128, I203_100446, I203_105101.
5-Hydroxy-L-tryptophan <=> 5-Hydroxy-N-formylkynurenine. 5-Hydroxy-L-tryptophan + Oxygen <=> 5-Hydroxy-N-formylkynurenine (R02702, EC 1.13.11.52). Catalysed by indoleamine 2,3-dioxygenase: I203_106455.
3,4-Dihydroxymandelaldehyde <=> 3,4-Dihydroxyphenylethyleneglycol. 3,4-Dihydroxyphenylethyleneglycol + NAD+ <=> 3,4-Dihydroxymandelaldehyde + NADH + H+ (R04880, EC 1.1.1.1). Catalysed by S-(hydroxymethyl)glutathione dehydrogenase / alcohol dehydrogenase: I203_108601; alcohol dehydrogenase, propanol-preferring: I203_104965.
L-Glutamate 5-semialdehyde <=> L-Glutamate. L-Glutamate 5-semialdehyde + NAD+ + H2O <=> L-Glutamate + NADH + H+ (R00245, EC 1.2.1.88). Catalysed by 1-pyrroline-5-carboxylate dehydrogenase: I203_101100.
3'-Phosphoadenylyl sulfate <=> Adenylyl sulfate. 3'-Phosphoadenylyl sulfate + H2O <=> Adenylyl sulfate + Orthophosphate (R00508, EC 3.1.3.7). Catalysed by 3'(2'), 5'-bisphosphate nucleotidase: I203_104032 (30166148).
Arabinan <=> L-Arabinose. Arabinan + H2O <=> Arabinan + L-Arabinose (R01762, EC 3.2.1.55). Catalysed by alpha-L-arabinofuranosidase: I203_106853 (30168105).
Raffinose <=> Melibiose. Raffinose + H2O <=> Melibiose + D-Fructose (R02410, EC 3.2.1.26). Catalysed by beta-fructofuranosidase: I203_106418.
Stachyose <=> D-Gal alpha 1->6D-Gal alpha 1->6D-Glucose. Stachyose + H2O <=> D-Gal alpha 1->6D-Gal alpha 1->6D-Glucose + D-Fructose (R03635, EC 3.2.1.26). Catalysed by beta-fructofuranosidase: I203_106418.
1-Alkyl-2-acylglycerol <=> 1-Alkyl-2-acylglycerophosphoethanolamine. CDP-ethanolamine + 1-Alkyl-2-acylglycerol <=> CMP + 1-Alkyl-2-acylglycerophosphoethanolamine (R06364, EC 2.7.8.1). Catalysed by ethanolaminephosphotransferase: I203_107716.
sn-Glycerol 3-phosphate <=> Glycerone phosphate. sn-Glycerol 3-phosphate + NAD+ <=> Glycerone phosphate + NADH + H+ (R00842, EC 1.1.1.8). Catalysed by glycerol-3-phosphate dehydrogenase (NAD+): I203_104345 (30160521), I203_106579 (30166737).
sn-Glycerol 3-phosphate <=> Glycerol. ATP + Glycerol <=> ADP + sn-Glycerol 3-phosphate (R00847, EC 2.7.1.30). Catalysed by glycerol kinase: I203_102174 (30163184).
sn-Glycerol 3-phosphate <=> Glycerone phosphate. sn-Glycerol 3-phosphate + FAD <=> Glycerone phosphate + FADH2 (R00848, EC 1.1.5.3). Catalysed by glycerol-3-phosphate dehydrogenase: I203_106360 (30167450).
2-Acetyl-1-alkyl-sn-glycero-3-phosphocholine <=> 1-Organyl-2-lyso-sn-glycero-3-phosphocholine. Acetyl-CoA + 1-Organyl-2-lyso-sn-glycero-3-phosphocholine <=> CoA + 2-Acetyl-1-alkyl-sn-glycero-3-phosphocholine (R03437, EC 2.3.1.67). Catalysed by lysophospholipid acyltransferase: I203_104019.
2-Acetyl-1-alkyl-sn-glycero-3-phosphocholine <=> 1-Organyl-2-lyso-sn-glycero-3-phosphocholine. 2-Acetyl-1-alkyl-sn-glycero-3-phosphocholine + H2O <=> 1-Organyl-2-lyso-sn-glycero-3-phosphocholine + Acetate (R04452, EC 3.1.1.47). Catalysed by platelet-activating factor acetylhydrolase: I203_104917 (30159954), I203_105634 (30161261); platelet-activating factor acetylhydrolase IB subunit alpha: I203_102165 (30163175).
1,2-Diacyl-sn-glycerol <=> Triacylglycerol. Phospholipid + 1,2-Diacyl-sn-glycerol <=> Lysophospholipid + Triacylglycerol (R05333, EC 2.3.1.158). Catalysed by phospholipid:diacylglycerol acyltransferase: I203_103832 (30163887).
1,2-Diacyl-sn-glycerol <=> Phosphatidate. CTP + 1,2-Diacyl-sn-glycerol <=> CDP + Phosphatidate (R09944, EC 2.7.1.174). Catalysed by diacylglycerol kinase (CTP): I203_100854 (30162311).
N-Acetyl-D-glucosamine 6-phosphate <=> D-Glucosamine 6-phosphate. N-Acetyl-D-glucosamine 6-phosphate + H2O <=> D-Glucosamine 6-phosphate + Acetate (R02059, EC 3.5.1.25). Catalysed by N-acetylglucosamine-6-phosphate deacetylase: I203_106525 (30166792).
cis-4-Hydroxy-D-proline <=> 1-Pyrroline-4-hydroxy-2-carboxylate. cis-4-Hydroxy-D-proline + Oxygen <=> 1-Pyrroline-4-hydroxy-2-carboxylate + Hydrogen peroxide (R04221, EC 1.4.3.3). Catalysed by D-amino-acid oxidase: I203_104438, I203_103015, I203_105081.
3-(Methylthio)propanoate <=> 1,2-Dihydroxy-5-(methylthio)pent-1-en-3-one. 1,2-Dihydroxy-5-(methylthio)pent-1-en-3-one + Oxygen <=> 3-(Methylthio)propanoate + Formate + CO (R07363, EC 1.13.11.53). Catalysed by 1,2-dihydroxy-3-keto-5-methylthiopentene dioxygenase: I203_105808.
1-Aminocyclopropane-1-carboxylate <=> 2-Oxobutanoate. 1-Aminocyclopropane-1-carboxylate + H2O <=> 2-Oxobutanoate + Ammonia (R00997, EC 3.5.99.7). Catalysed by 1-aminocyclopropane-1-carboxylate deaminase: I203_107837 (30167958).
Phytic acid <=> 1-Diphosinositol pentakisphosphate. ATP + Phytic acid <=> ADP + 1-Diphosinositol pentakisphosphate (R05799, EC 2.7.4.24). Catalysed by inositol-hexakisphosphate/diphosphoinositol-pentakisphosphate 1-kinase: I203_104568 (30160300).
1-Diphosinositol pentakisphosphate <=> 1D-myo-Inositol 1,5-bis(diphosphate) 2,3,4,6-tetrakisphosphate. ATP + 1-Diphosinositol pentakisphosphate <=> ADP + 1D-myo-Inositol 1,5-bis(diphosphate) 2,3,4,6-tetrakisphosphate (R10548, EC 2.7.4.21). Catalysed by inositol-hexakisphosphate 5-kinase: I203_108587 (30167823).
Phytic acid <=> 5-PP-InsP5. ATP + Phytic acid <=> ADP + 5-PP-InsP5 (R09087, EC 2.7.4.21). Catalysed by inositol-hexakisphosphate 5-kinase: I203_108587.
5-PP-InsP5 <=> 1D-myo-Inositol 1,5-bis(diphosphate) 2,3,4,6-tetrakisphosphate. ATP + 5-PP-InsP5 <=> ADP + 1D-myo-Inositol 1,5-bis(diphosphate) 2,3,4,6-tetrakisphosphate (R08964, EC 2.7.4.24). Catalysed by inositol-hexakisphosphate/diphosphoinositol-pentakisphosphate 1-kinase: I203_104568.
1-Acylglycerol <=> 1,2-Diacyl-sn-glycerol. Acyl-CoA + 1-Acylglycerol <=> CoA + 1,2-Diacyl-sn-glycerol (R03755, EC 2.3.1.22). Catalysed by 2-acylglycerol O-acyltransferase 2: I203_100142 (30167710).
1-Acylglycerol <=> 1,2-Diacyl-sn-glycerol. 2,3-Dehydroacyl-CoA + 1-Acylglycerol <=> CoA + 1,2-Diacyl-sn-glycerol (R03756, EC 2.3.1.22). Catalysed by 2-acylglycerol O-acyltransferase 2: I203_100142.
Pectate <=> D-Galacturonate. Pectate + H2O <=> D-Galacturonate + Pectate (R01982, EC 3.2.1.15, 3.2.1.67). Catalysed by polygalacturonase: I203_101569; galacturan 1,4-alpha-galacturonidase: I203_107902, I203_106692.
Phosphatidylethanolamine <=> Phosphatidate. Phosphatidylethanolamine + H2O <=> Ethanolamine + Phosphatidate (R02051, EC 3.1.4.4). Catalysed by phospholipase D1/2: I203_102897, I203_102435.
CDP-diacylglycerol <=> Phosphatidylglycerophosphate. CDP-diacylglycerol + sn-Glycerol 3-phosphate <=> CMP + Phosphatidylglycerophosphate (R01801, EC 2.7.8.5). Catalysed by CDP-diacylglycerol---glycerol-3-phosphate 3-phosphatidyltransferase: I203_106440 (30167528).
CDP-diacylglycerol + Phosphatidylglycerol <=> Cardiolipin. Phosphatidylglycerol + CDP-diacylglycerol <=> Cardiolipin + CMP (R02030, EC 2.7.8.41). Catalysed by cardiolipin synthase (CMP-forming): I203_106773 (30167672).
D-Glucose 6-phosphate <=> D-Glucose. ATP + D-Glucose <=> ADP + D-Glucose 6-phosphate (R00299, EC 2.7.1.1). Catalysed by hexokinase: I203_101028, I203_108277.
D-Glucose 6-phosphate <=> D-Fructose 6-phosphate (R00771, EC 5.3.1.9). Catalysed by glucose-6-phosphate isomerase: I203_108353.
D-Glucose 6-phosphate <=> 1D-myo-Inositol 3-phosphate (R07324, EC 5.5.1.4). Catalysed by myo-inositol-1-phosphate synthase: I203_101362 (30162813).
D-Ornithine <=> 5-Amino-2-oxopentanoic acid. D-Ornithine + H2O + Oxygen <=> 5-Amino-2-oxopentanoic acid + Ammonia + Hydrogen peroxide (R02457, EC 1.4.3.3). Catalysed by D-amino-acid oxidase: I203_104438, I203_103015, I203_105081.
D-Ornithine <=> D-Arginine. D-Arginine + H2O <=> D-Ornithine + Urea (R02458, EC 3.5.3.10). Catalysed by guanidinobutyrase / D-arginase: I203_104408 (30160458), I203_108129 (30164835).
Glutathione <=> Cys-Gly. Glutathione + H2O <=> Cys-Gly + L-Glutamate (R00494, EC 3.4.19.13). Catalysed by gamma-glutamyltranspeptidase / glutathione hydrolase: I203_106515 (30166802), I203_103151 (30167289); gamma-glutamyltranspeptidase / glutathione hydrolase / leukotriene-C4 hydrolase: I203_107531 (30162096).
Cys-Gly <=> Glycine + L-Cysteine. Cys-Gly + H2O <=> L-Cysteine + Glycine (R00899, EC 3.4.13.-). Catalysed by Cys-Gly metallodipeptidase DUG1: I203_104136 (30160732).
Glutathione <=> (5-L-Glutamyl)-L-amino acid. Glutathione + L-Amino acid <=> Cys-Gly + (5-L-Glutamyl)-L-amino acid (R01262, EC 2.3.2.2). Catalysed by gamma-glutamyltranspeptidase / glutathione hydrolase: I203_106515, I203_103151; gamma-glutamyltranspeptidase / glutathione hydrolase / leukotriene-C4 hydrolase: I203_107531.
R-S-Glutathione <=> R-S-Cysteinylglycine. R-S-Glutathione + H2O <=> R-S-Cysteinylglycine + L-Glutamate (R03916, EC 2.3.2.2). Catalysed by gamma-glutamyltranspeptidase / glutathione hydrolase: I203_106515, I203_103151; gamma-glutamyltranspeptidase / glutathione hydrolase / leukotriene-C4 hydrolase: I203_107531.
R-S-Cysteinylglycine <=> S-Substituted L-cysteine. R-S-Cysteinylglycine + H2O <=> S-Substituted L-cysteine + Glycine (R04951, EC 3.4.13.-). Catalysed by Cys-Gly metallodipeptidase DUG1: I203_104136.
Glutathione disulfide <=> Glutathione. 2 Glutathione + NADP+ <=> Glutathione disulfide + NADPH + H+ (R00115, EC 1.8.1.7). Catalysed by glutathione reductase (NADPH): I203_102754 (30163542).
Glutathione <=> 5-Oxoproline + Cys-Gly. Glutathione <=> Cys-Gly + 5-Oxoproline (R11861, EC 4.3.2.7). Catalysed by glutathione-specific gamma-glutamylcyclotransferase: I203_101016 (30162467).
Glutathione disulfide <=> Glutathione. 2 Glutathione + ROOH <=> Glutathione disulfide + H2O + ROH (R12578, EC 1.11.1.27). Catalysed by glutaredoxin/glutathione-dependent peroxiredoxin: I203_106086 (30164375).
Dolichyl diphosphate <=> Dolichyl phosphate. Dolichyl diphosphate + H2O <=> Dolichyl phosphate + Orthophosphate (R01004, EC 3.6.1.43). Catalysed by dolichyldiphosphatase: I203_101604 (30165469).
Nitroalkane <=> Nitrite. Ethylnitronate + Oxygen + Reduced FMN <=> Acetaldehyde + Nitrite + FMN + H2O (R00025, EC 1.13.12.16). Catalysed by nitronate monooxygenase: I203_102550 (30163349).
Pyridoxal <=> Pyridoxal phosphate. Pyridoxal phosphate + H2O <=> Pyridoxal + Orthophosphate (R00173, EC 3.1.3.74). Catalysed by pyridoxal phosphate phosphatase PHOSPHO2: I203_103364.
P1,P3-Bis(5'-adenosyl) triphosphate <=> ADP. P1,P3-Bis(5'-adenosyl) triphosphate + H2O <=> ADP + AMP (R00187, EC 3.6.1.29). Catalysed by bis(5'-adenosyl)-triphosphatase: I203_101122 (30162569).
4-Hydroxy-2-oxoglutarate <=> Glyoxylate. 4-Hydroxy-2-oxoglutarate <=> Pyruvate + Glyoxylate (R00470, EC 4.1.3.16). Catalysed by 4-hydroxy-2-oxoglutarate aldolase: I203_106328.
L-Asparagine <=> L-Aspartate. L-Asparagine + H2O <=> L-Aspartate + Ammonia (R00485, EC 3.5.1.1). Catalysed by L-asparaginase: I203_106830 (30168128).
Formamide <=> Ammonia. Formamide + H2O <=> Formate + Ammonia (R00524, EC 3.5.1.49). Catalysed by formamidase: I203_107400 (30161965).
Nitrile <=> Ammonia. Nitrile + 2 H2O <=> Carboxylate + Ammonia (R00540, EC 3.5.5.1). Catalysed by nitrilase: I203_100861, I203_106797, I203_106842, I203_105069.
L-Asparagine <=> L-Aspartate. ATP + L-Aspartate + L-Glutamine + H2O <=> AMP + Diphosphate + L-Asparagine + L-Glutamate (R00578, EC 6.3.5.4). Catalysed by asparagine synthase (glutamine-hydrolysing): I203_101472 (30165337).
ITP <=> IMP. ITP + H2O <=> IMP + Diphosphate (R00720, EC 3.6.1.66). Catalysed by XTP/dITP diphosphohydrolase: I203_104101.
ITP <=> IDP. ATP + IDP <=> ADP + ITP (R00722, EC 2.7.4.6). Catalysed by nucleoside-diphosphate kinase: I203_107305, I203_102562.
Ethanol <=> Acetaldehyde. Ethanol + NADP+ <=> Acetaldehyde + NADPH + H+ (R00746, EC 1.1.1.2). Catalysed by alcohol dehydrogenase (NADP+): I203_107311, I203_102003, I203_101533, I203_100755, I203_100454.
Ethanol <=> Acetaldehyde. Ethanol + NAD+ <=> Acetaldehyde + NADH + H+ (R00754, EC 1.1.1.1). Catalysed by S-(hydroxymethyl)glutathione dehydrogenase / alcohol dehydrogenase: I203_108601; alcohol dehydrogenase, propanol-preferring: I203_104965.
2-(alpha-Hydroxyethyl)thiamine diphosphate <=> Acetaldehyde. Acetaldehyde + Thiamin diphosphate <=> 2-(alpha-Hydroxyethyl)thiamine diphosphate (R00755, EC 4.1.1.1). Catalysed by pyruvate decarboxylase: I203_107216 (30161777).
D-Sorbitol <=> D-Fructose. D-Sorbitol + NAD+ <=> D-Fructose + NADH + H+ (R00875, EC 1.1.1.14). Catalysed by L-iditol 2-dehydrogenase: I203_107195.
Dolichyl phosphate D-mannose <=> GDP-mannose + Dolichyl phosphate. GDP-mannose + Dolichyl phosphate <=> GDP + Dolichyl phosphate D-mannose (R01009, EC 2.4.1.83). Catalysed by dolichol-phosphate mannosyltransferase: I203_108170 (30164876); dolichol phosphate-mannose biosynthesis regulatory protein: I203_107272; dolichol-phosphate mannosyltransferase subunit 3: I203_105599 (30161226).
ADP-ribose <=> D-Ribose 5-phosphate. ADP-ribose + H2O <=> AMP + D-Ribose 5-phosphate (R01054, EC 3.6.1.13, 3.6.1.-). Catalysed by ADP-ribose diphosphatase: I203_101493 (30165358).
L-Asparagine <=> 3-Cyano-L-alanine. L-Asparagine <=> 3-Cyano-L-alanine + H2O (R01267, EC 3.5.5.4, 4.2.1.65). Catalysed by beta-cyano-L-alanine hydratase/nitrilase: I203_102341.
2-Oxosuccinamate <=> Oxaloacetate. 2-Oxosuccinamate + H2O <=> Oxaloacetate + Ammonia (R00348, EC 3.5.1.3). Catalysed by omega-amidase: I203_101554.
Acyl-[acyl-carrier protein] <=> trans-2,3-Dehydroacyl-[acyl-carrier protein]. Acyl-[acyl-carrier protein] + NADP+ <=> trans-2,3-Dehydroacyl-[acyl-carrier protein] + NADPH + H+ (R01404, EC 1.3.1.10, 1.3.1.104). Catalysed by fatty acid synthase subunit beta, fungi type: I203_104664.
D-Xylonate <=> 2-Dehydro-3-deoxy-D-xylonate. D-Xylonate <=> 2-Dehydro-3-deoxy-D-xylonate + H2O (R02429, EC 4.2.1.82). Catalysed by xylonate dehydratase: I203_103677 (30164042), I203_104047 (30166164).
D-Arabinono-1,4-lactone <=> D-Arabinose. D-Arabinose + NAD+ <=> D-Arabinono-1,4-lactone + NADH + H+ (R01574, EC 1.1.1.116). Catalysed by D-arabinose 1-dehydrogenase: I203_103627 (30164090).
D-Xylose <=> D-Xylonolactone. D-Xylose + NADP+ <=> D-Xylonolactone + NADPH + H+ (R01430, EC 1.1.1.179). Catalysed by D-xylose 1-dehydrogenase (NADP+, D-xylono-1,5-lactone-forming): I203_104622 (30160245).
D-Xylose <=> Xylitol. Xylitol + NADP+ <=> D-Xylose + NADPH + H+ (R01431, EC 1.1.1.307, 1.1.1.431). Catalysed by D-xylose reductase: I203_104460 (30160407).
D-Xylose <=> Xylitol. Xylitol + NAD+ <=> D-Xylose + NADH + H+ (R09477, EC 1.1.1.307, 1.1.1.430). Catalysed by D-xylose reductase: I203_104460.
Deoxycytidine <=> dCMP. dCMP + H2O <=> Deoxycytidine + Orthophosphate (R01664, EC 3.1.3.5, 3.1.3.89). Catalysed by 5'-nucleotidase: I203_105336; 5'-deoxynucleotidase: I203_107678.
Pyridoxal <=> Pyridoxine. Pyridoxine + NADP+ <=> Pyridoxal + NADPH + H+ (R01708, EC 1.1.1.65). Catalysed by pyridoxine 4-dehydrogenase: I203_104379 (30160487), I203_103828 (30163892).

This pathway is Metabolic pathways - Kwoniella mangroviensis.
KEGG pathway kmg01100
